Sulfur cycle - Serpula lacrymans
KEGG pathway sla01320
Organism: Serpula lacrymans (Eukaryotes > Fungi > Basidiomycetes > Agaricomycetes)
Genes are placed on KEGG's reference pathway by orthology. The organism may not use every step.
Only part of this genome's gene assignments is listed here.
Class: Pathway map

Assimilatory sulfate reduction, sulfate => H2S (module M00176, complete in this genome)
1. Sulfate => Adenylyl sulfate. ATP + Sulfate <=> Diphosphate + Adenylyl sulfate (R00529, EC 2.7.7.4). Catalysed by sulfate adenylyltransferase: SERLADRAFT_465027.
2. Adenylyl sulfate => 3'-Phosphoadenylyl sulfate. ATP + Adenylyl sulfate <=> ADP + 3'-Phosphoadenylyl sulfate (R00509, EC 2.7.1.25). Catalysed by adenylylsulfate kinase: SERLADRAFT_387508.
3. 3'-Phosphoadenylyl sulfate => Sulfite. Thioredoxin + 3'-Phosphoadenylyl sulfate <=> Thioredoxin disulfide + Sulfite + Adenosine 3',5'-bisphosphate (R02021, EC 1.8.4.8). Catalysed by phosphoadenosine phosphosulfate reductase: SERLADRAFT_383717.
4. Sulfite => Hydrogen sulfide. Hydrogen sulfide + 3 NADP+ + 3 H2O <=> Sulfite + 3 NADPH + 3 H+ (R00858, EC 1.8.1.2). Catalysed by sulfite reductase (NADPH) flavoprotein alpha-component: SERLADRAFT_446721; sulfite reductase (NADPH) hemoprotein beta-component: SERLADRAFT_440148.

Further reactions
  Hydrogen sulfide => L-Cysteine. O-Acetyl-L-serine + Hydrogen sulfide <=> L-Cysteine + Acetate (R00897, EC 2.5.1.47). Catalysed by cysteine synthase: SERLADRAFT_361323, SERLADRAFT_408144, SERLADRAFT_466097; O-acetylhomoserine/O-acetylserine sulfhydrylase: SERLADRAFT_450705.

Modules complete in this genome
  Assimilatory sulfate reduction, sulfate => H2S (M00176)
